One subsystem of 138677.3 (emmamglass/PATHGENN), a genome-scale metabolic model of Chlamydia pneumoniae J138: 4 reactions and 3 genes.
The model file names no subsystems; reactions are grouped by the subsystem or pathway that their identifiers have in BiGG, VMH, KEGG or MetaCyc, so a group may be only a fragment of its pathway.
The model names genes by KEGG entries, such as dih:G7047_13310. These are probably homologs, not this organism's own genes.

- methanesulfonate + NADH + O2 + H+ → Formaldehyde + H2O + NAD + Sulfite in the cytosol. Methanesulfonate,Nadh:Oxygen Oxidoreductase (EC 1.14.13.111), encoded by dih:G7047_13310.
- Alkanesulfonate + FMNH2 + O2 ⇌ RCHO + H2O + FMN + Sulfite in the cytosol. alkanesulfonate, reduced-FMN:oxygen oxidoreductase (EC 1.14.14.5), encoded by pam:PANA_1376.
- FAD + AMP + H+ + Sulfite → APS + FADH2 in the cytosol. Amp,Sulfite:Acceptor Oxidoreductase (Adenosine-5'-Phosphosulfate-Forming) (EC 1.8.99.2), no gene assigned.
- H2O + 3-phosphoadenylylsulfate → Phosphate + APS in the cytosol. 3'-Phospho-5'-Adenylyl Sulfate 3'-Phosphohydrolase (EC 3.1.3.7), encoded by cpj:cysQ.

Genes: dih:G7047_13310, cpj:cysQ, pam:PANA_1376

Subsystem: Sulfur metabolism